# Cardiolipin Biosynthesis CL(16:1(9Z)/20:2(11Z,14Z)/18:4(6Z,9Z,12Z,15Z)/16:1(9Z)) (SMP0210666)

Organism: Homo sapiens
Category: Metabolite Pathway / Metabolic

## Summary
Cardiolipin (CL) is an important component of the inner mitochondrial membrane where it constitutes about 20% of the total lipid composition. It is essential for the optimal function of numerous enzymes that are involved in mitochondrial energy metabolism (Wikipedia). Cardiolipin biosynthesis occurs mainly in the mitochondria, but there also exists an alternative synthesis route for CDP-diacylglycerol that takes place in the endoplasmic reticulum. This second route may supplement this pathway. All membrane-localized enzymes are coloured dark green in the image. First, dihydroxyacetone phosphate (or glycerone phosphate) from glycolysis is used by the cytosolic enzyme glycerol-3-phosphate dehydrogenase [NAD(+)] to synthesize sn-glycerol 3-phosphate. Second, the mitochondrial outer membrane enzyme glycerol-3-phosphate acyltransferase esterifies an acyl-group to the sn-1 position of sn-glycerol 3-phosphate to form 1-acyl-sn-glycerol 3-phosphate (lysophosphatidic acid or LPA). Third, the enzyme 1-acyl-sn-glycerol-3-phosphate acyltransferase converts LPA into phosphatidic acid (PA or 1,2-diacyl-sn-glycerol 3-phosphate) by esterifying an acyl-group to the sn-2 position of the glycerol backbone. PA is then transferred to the inner mitochondrial membrane to continue cardiolipin synthesis. Fourth, magnesium-dependent phosphatidate cytidylyltransferase catalyzes the conversion of PA into CDP-diacylglycerol. Fifth, CDP-diacylglycerol--glycerol-3-phosphate 3-phosphatidyltransferase synthesizes phosphatidylglycerophosphate (PGP). Sixth, phosphatidylglycerophosphatase and protein-tyrosine phosphatase dephosphorylates PGP to form phosphatidylglycerol (PG). Last, cardiolipin synthase catalyzes the synthesis of cardiolipin by transferring a phosphatidyl group from a second CDP-diacylglycerol to PG. It requires a divalent metal cation cofactor.

## Proteins
Glycerol-3-phosphate dehydrogenase [NAD(+)], cytoplasmic (GPD1, P21695); 1-Acyl-sn-glycerol-3-phosphate acyltransferase epsilon (AGPAT5, Q9NUQ2); Phosphatidate cytidylyltransferase 2 (CDS2, O95674); CDP-diacylglycerol--glycerol-3-phosphate 3-phosphatidyltransferase, mitochondrial (PGS1, Q32NB8); Phosphatidylglycerophosphatase and protein-tyrosine phosphatase 1 (PTPMT1, Q8WUK0); Cardiolipin synthase (CRLS1, Q9UJA2); Glycerol-3-phosphate acyltransferase

## Genes in the diagram
GPAM

## Metabolites
Coenzyme A; Cytidine monophosphate; Cytidine triphosphate; Dihydroxyacetone phosphate; Eicosadienoyl-CoA; Glycerol 3-phosphate; Hydrogen Ion; LysoPA(16:1(9Z)/0:0); NAD; NADH; PA(16:1(9Z)/20:2(11Z,14Z)); PG(16:0/16:0); Phosphate; Pyrophosphate; Water

## Reactions among these elements
1. Dihydroxyacetone phosphate + NADH => Glycerol 3-phosphate + NAD; catalyst: Glycerol-3-phosphate dehydrogenase [NAD(+)], cytoplasmic (GPD1)
2. LysoPA(16:1(9Z)/0:0) + Eicosadienoyl-CoA => Coenzyme A + PA(16:1(9Z)/20:2(11Z,14Z)); catalyst: 1-Acyl-sn-glycerol-3-phosphate acyltransferase epsilon

## References
PMID 16678169, PMID 21173190, PMID 22409430, PMID 16460752, PMID 24549054, PMID 7772607, PMID 14702039, PMID 17974005